Path2Models BMID000000141247: D-Alanine metabolism
Organism: Cupriavidus necator (strain ATCC 17699 / H16 / DSM 428 / Stanier 337)
3 reactions and 6 genes.
The model assigns no subsystems; reactions are grouped by the KEGG pathway of their KEGG reaction, so a group may be only a fragment of its pathway. Arrows are two-way because the pipeline did not curate directions.

1. D-alanine:D-alanine ligase (ADP-forming), EC 6.3.2.4
   H(+) + D-alanyl-D-alanine + ADP + phosphate <-> 2 D-alanine zwitterion + ATP  (intracellular)
   Genes: H16_A3271 or MetaCyc_GJUJ_3235_MONOMER
   KEGG R01150

2. D-Alanine:2-oxoglutarate aminotransferase, EC 2.6.1.21
   pyruvate + D-glutamate <-> D-alanine zwitterion + 2-oxoglutarate  (intracellular)
   Genes: H16_A2521 or MetaCyc_GJUJ_2488_MONOMER
   KEGG R01148

3. alanine racemase, EC 5.1.1.1
   D-alanine zwitterion <-> L-alanine zwitterion  (intracellular)
   Genes: H16_A2113 or MetaCyc_GJUJ_2081_MONOMER
   KEGG R00401

Genes: H16_A3271, MetaCyc_GJUJ_3235_MONOMER, H16_A2521, MetaCyc_GJUJ_2488_MONOMER, H16_A2113, MetaCyc_GJUJ_2081_MONOMER